Glycerolipid metabolism - Yersinia pestis Shasta
KEGG pathway ypv00561
Organism: Yersinia pestis Shasta (Prokaryotes > Bacteria > Enterobacteria > Yersinia)
Genes are placed on KEGG's reference pathway by orthology. The organism may not use every step.
Class: Metabolism > Lipid metabolism

Reactions
* sn-Glycerol 3-phosphate => 1-Acyl-sn-glycerol 3-phosphate. sn-Glycerol 3-phosphate + Acyl-CoA <=> 1-Acyl-sn-glycerol 3-phosphate + CoA (R00851, EC 2.3.1.15). Catalysed by glycerol-3-phosphate O-acyltransferase: plsB (BZ15_3260).
* 1-Acyl-sn-glycerol 3-phosphate => Phosphatidate. Phosphatidate + CoA <=> 1-Acyl-sn-glycerol 3-phosphate + Acyl-CoA (R02241, EC 2.3.1.51). Catalysed by 1-acyl-sn-glycerol-3-phosphate acyltransferase: plsC (BZ15_2903).
* Glycerol => sn-Glycerol 3-phosphate. ATP + Glycerol <=> ADP + sn-Glycerol 3-phosphate (R00847, EC 2.7.1.30). Catalysed by glycerol kinase: BZ15_211, BZ15_3478.
* Acyl phosphate + sn-Glycerol 3-phosphate => 1-Acyl-sn-glycerol 3-phosphate. Acyl phosphate + sn-Glycerol 3-phosphate <=> 1-Acyl-sn-glycerol 3-phosphate + Orthophosphate (R12241, EC 2.3.1.275). Catalysed by acyl phosphate:glycerol-3-phosphate acyltransferase: plsY (BZ15_2928).
* 1,2-Diacyl-sn-glycerol => Phosphatidate. ATP + 1,2-Diacyl-sn-glycerol <=> ADP + Phosphatidate (R02240, EC 2.7.1.107). Catalysed by diacylglycerol kinase (ATP): dgkA (BZ15_3259).
* Digalactosyl-diacylglycerol => 1,2-Diacyl-3-beta-D-galactosyl-sn-glycerol. Digalactosyl-diacylglycerol + H2O <=> 1,2-Diacyl-3-beta-D-galactosyl-sn-glycerol + D-Galactose (R04470, EC 3.2.1.22). Catalysed by alpha-galactosidase: rafA (BZ15_1968).
* Glycerone => Glycerone phosphate. Phosphoenolpyruvate + Glycerone <=> Pyruvate + Glycerone phosphate (R01012, EC 2.7.1.121). Catalysed by phosphoenolpyruvate---glycerone phosphotransferase subunit DhaK: BZ15_173; phosphoenolpyruvate---glycerone phosphotransferase subunit DhaL: dhaL (BZ15_174).
* D-Glycerate => 2-Phospho-D-glycerate. D-Glycerate + ATP <=> 2-Phospho-D-glycerate + ADP (R08572, EC 2.7.1.165). Catalysed by glycerate 2-kinase: BZ15_3725.
* Acyl-[acyl-carrier protein] => Acyl phosphate. Acyl-[acyl-carrier protein] + Orthophosphate <=> Acyl phosphate + Acyl-carrier protein (R12240, EC 2.3.1.274). Catalysed by phosphate acyltransferase: plsX (BZ15_1937).
